AGORA2 Bacillus mycoides VD078: Terpenoid backbone biosynthesis
Organism: Bacillus mycoides VD078
18 reactions and 21 genes.

- Glyceraldehyde 3-phosphate + H+ + Pyruvate => CO2 + 1-deoxy-D-xylulose 5-phosphate in the cytosol. 1-deoxy-D-xylulose 5-phosphate synthase (EC 4.1.3.37), encoded by 1053227.3.1334.peg.
- 1-deoxy-D-xylulose 5-phosphate + H+ + NADPH <=> 2-C-methyl-D-erythritol 4-phosphate + NADP+ in the cytosol. 1-deoxy-D-xylulose reductoisomerase, reversible (EC 1.1.1.267), encoded by (III_RS10720 or III_RS08425) or (WP_002014547.1 or WP_002167948.1).
- 2-C-methyl-D-erythritol 4-phosphate + CTP + H+ => 4-(cytidine 5-diphospho)-2-C-methyl-D-erythritol + Diphosphate in the cytosol. 2-C-methyl-D-erythritol 4-phosphate cytidylyltransferase (EC 2.7.7.60), encoded by WP_002009811.1 or III_RS25780.
- 4-(cytidine 5-diphospho)-2-C-methyl-D-erythritol + ATP => 2-phospho-4-(cytidine 5-diphospho)-2-C-methyl-D-erythritol + ADP + H+ in the cytosol. 4-(cytidine 5-diphospho)-2-C-methyl-D-erythritol kinase (EC 2.7.1.148), encoded by III_RS00175.
- 2-phospho-4-(cytidine 5-diphospho)-2-C-methyl-D-erythritol => 2-C-methyl-D-erythritol 2,4-cyclodiphosphate + CMP in the cytosol. 2-C-methyl-D-erythritol 2,4-cyclodiphosphate synthase (EC 4.6.1.12), encoded by III_RS25775 or WP_000488386.1.
- 2-C-methyl-D-erythritol 2,4-cyclodiphosphate + NADH => 1-hydroxy-2-methyl-2-(E)-butenyl 4-diphosphate + H2O + NAD+ in the cytosol. 2C-methyl-D-erythritol 2,4 cyclodiphosphate dehydratase (EC 1.17.7.1), encoded by III_RS06110.
- 1-hydroxy-2-methyl-2-(E)-butenyl 4-diphosphate + H+ + NADH => Dimethylallyl diphosphate + H2O + NAD+ in the cytosol. 1-hydroxy-2-methyl-2-(E)-butenyl 4-diphosphate reductase (dmpp) (EC 1.17.1.2), encoded by WP_002067184.1 or III_RS06065.
- 1-hydroxy-2-methyl-2-(E)-butenyl 4-diphosphate + H+ + NADPH <=> Dimethylallyl diphosphate + H2O + NADP+ in the cytosol. 4-hydroxy-3-methylbut-2-enyl diphosphate reductase (NADP), reversible (EC 1.17.1.2), encoded by WP_002067184.1 or III_RS06065.
- Dimethylallyl diphosphate + Leachianone G <=> Diphosphate + Sophoraflavanone G in the cytosol. dimethylallyl-diphosphate:leachianone-G 2-dimethylallyltransferase, encoded by III_RS09000.
- Dimethylallyl diphosphate + Naringenin <=> Flavaprenin + Diphosphate in the cytosol. dimethylallyl-diphosphate:naringenin 8-dimethylallyltransferase, encoded by III_RS11830 or III_RS03305 or WP_002168068.1.
- 1-hydroxy-2-methyl-2-(E)-butenyl 4-diphosphate + H+ + NADH => H2O + Isopentenyl diphosphate + NAD+ in the cytosol. 1-hydroxy-2-methyl-2-(E)-butenyl 4-diphosphate reductase (ipdp) (EC 1.17.1.2), encoded by WP_002067184.1 or III_RS06065.
- 2-trans,6-trans,10-trans-geranylgeranyl diphosphate(3-) + Isopentenyl diphosphate => all-trans-Pentaprenyl diphosphate + Diphosphate in the cytosol. geranylgeranyltranstransferase (EC 2.5.1.81), encoded by (III_RS19010 or WP_002011823.1) or III_RS19020.
- Isopentenyl diphosphate + all-trans-Pentaprenyl diphosphate => all-trans-Hexaprenyl diphosphate + Diphosphate in the cytosol. trans-pentaprenyltranstransferase (EC 2.5.1.90), encoded by (III_RS19010 or WP_002011823.1) or III_RS19020.
- all-trans-Hexaprenyl diphosphate + Isopentenyl diphosphate => all-trans-Heptaprenyl diphosphate + Diphosphate in the cytosol. trans-hexaprenyltranstransferase (EC 2.5.1.30), encoded by III_RS19020 and (WP_002011823.1 or III_RS19010).
- all-trans-Heptaprenyl diphosphate + Isopentenyl diphosphate => all-trans-Octaprenyl diphosphate + Diphosphate in the cytosol. all-trans-Heptaprenyltransferase (EC 2.5.1.90), no gene assigned.
- Farnesyl diphosphate + 4 Isopentenyl diphosphate => all-trans-Heptaprenyl diphosphate + 4 Diphosphate in the cytosol. prenyl transferase (EC 2.5.1.30), no gene assigned.
- 1-hydroxy-2-methyl-2-(E)-butenyl 4-diphosphate + H+ + NADPH => H2O + Isopentenyl diphosphate + NADP+ in the cytosol. isopentenyl-diphosphateNAD(P)+ oxidoreductase (EC 1.17.1.2), encoded by WP_002067184.1 or III_RS06065.
- H2O + O2 + Prenyl-L-cysteine => L-cysteine + Hydrogen peroxide + Prenal in the cytosol. S-prenyl-L-cysteine:oxygen oxidoreductase, encoded by WP_002126778.1.

Genes: III_RS00175, WP_002067184.1, III_RS06065, III_RS10720, III_RS08425, WP_002014547.1, WP_002167948.1, 1053227.3.1334.peg, III_RS19010, WP_002011823.1, III_RS19020, III_RS09000, III_RS06110, III_RS25775, WP_000488386.1, WP_002009811.1, III_RS25780, III_RS11830, III_RS03305, WP_002168068.1, WP_002126778.1